EMBL GEMs Lactobacillus dextrinicus DSM 20335: Transport, extracellular
Organism: Lactobacillus dextrinicus DSM 20335
24 reactions and 5 genes.
The model file names no subsystems; reactions are grouped by the subsystem or pathway that their identifiers have in BiGG, VMH, KEGG or MetaCyc, so a group may be only a fragment of its pathway.

reaction | equation | compartment | EC | gene rule | PMID
Acetaldehyde reversible transport | Acetaldehyde [extracellular space] ⇌ Acetaldehyde [cytosol] | several | - | none (spontaneous) | -
D arabinose reversible transport | D Arabinose [extracellular space] ⇌ D Arabinose [cytosol] | several | - | - | -
Butyrate transport via proton symport, reversible | Butyrate (n-C4:0) [extracellular space] + H+ [extracellular space] ⇌ Butyrate (n-C4:0) [cytosol] + H+ [cytosol] | several | - | - | -
Benzoate transport (diffusion) | Benzoate [extracellular space] ⇌ Benzoate [cytosol] | several | - | none (spontaneous) | -
Choline transport via proton symport | Choline [extracellular space] + H+ [extracellular space] ⇌ Choline [cytosol] + H+ [cytosol] | several | - | - | -
CO2 transporter via diffusion | CO2 [extracellular space] ⇌ CO2 [cytosol] | several | - | none (spontaneous) | -
M-diaminopimelic acid ABC transport | ATP [cytosol] + H2O [cytosol] + Meso-2,6-Diaminoheptanedioate [extracellular space] → Meso-2,6-Diaminoheptanedioate [cytosol] + ADP [cytosol] + H+ [cytosol] + Phosphate [cytosol] | several | - | - | -
Deoxyribose transport via ABC system | ATP [cytosol] + H2O [cytosol] + Deoxyribose [extracellular space] → ADP [cytosol] + H+ [cytosol] + Phosphate [cytosol] + Deoxyribose [cytosol] | several | - | - | -
Ethanolamine transport via diffusion  extracellular | Ethanolamine [extracellular space] ⇌ Ethanolamine [cytosol] | several | - | - | -
Glycerol transport via channel | Glycerol [cytosol] ⇌ Glycerol [extracellular space] | several | - | WP_057757357.1 | -
Guanine reversible transport via proton symport | Guanine [extracellular space] + H+ [extracellular space] → Guanine [cytosol] + H+ [cytosol] | several | - | WP_057756617.1 or WP_057757229.1 | -
H2O transport via diffusion | H2O [extracellular space] ⇌ H2O [cytosol] | several | - | none (spontaneous) | -
H2St | Hydrogen sulfide [extracellular space] ⇌ Hydrogen sulfide [cytosol] | several | - | none (spontaneous) | -
Hypoxanthine reversible transport via proton symport | H+ [extracellular space] + Hypoxanthine [extracellular space] → H+ [cytosol] + Hypoxanthine [cytosol] | several | - | WP_057756617.1 or WP_057757229.1 | -
Potassium reversible transport  via proton symport | H+ [extracellular space] + Potassium [extracellular space] → H+ [cytosol] + Potassium [cytosol] | several | - | WP_057756685.1 | -
Lactose transport via proton symport | H+ [extracellular space] + Lactose [extracellular space] ⇌ H+ [cytosol] + Lactose [cytosol] | several | - | - | -
Nicotinic acid transport | Nicotinate [extracellular space] → Nicotinate [cytosol] | several | - | - | -
Ammonia reversible transport | Ammonium [extracellular space] ⇌ Ammonium [cytosol] | several | - | none (spontaneous) | -
NMN permease | NMN [extracellular space] → NMN [cytosol] | several | - | - | -
O2 transport  diffusion | O2 [extracellular space] ⇌ O2 [cytosol] | several | - | none (spontaneous) | -
Pantothenate reversible transport via proton symport | H+ [extracellular space] + (R)-Pantothenate [extracellular space] ⇌ H+ [cytosol] + (R)-Pantothenate [cytosol] | several | - | - | -
Putrescine/ornithine antiporter | Ornithine [cytosol] + Putrescine [extracellular space] ⇌ Putrescine [cytosol] + Ornithine [extracellular space] | several | - | WP_057754253.1 | -
Putrescine transport in via proton symport, reversible | H+ [extracellular space] + Putrescine [extracellular space] → H+ [cytosol] + Putrescine [cytosol] | several | - | - | -
Succinate transport via proton symport | H+ [extracellular space] + Succinate [extracellular space] ⇌ H+ [cytosol] + Succinate [cytosol] | several | - | - | -